Pathway: Thiamine metabolism - Candidatus Arthromitus sp. SFB-mouse-Japan
KEGG pathway asf00730
Organism: Candidatus Arthromitus sp. SFB-mouse-Japan (Prokaryotes > Bacteria > Clostridia > Neoarthromitus)
Projected from a reference pathway through KEGG orthologs, so not all of it need apply to this organism.
Class: Metabolism > Metabolism of cofactors and vitamins

Reactions
- L-Tyrosine => Iminoglycine. L-Tyrosine + S-Adenosyl-L-methionine + Reduced acceptor <=> Iminoglycine + 4-Cresol + 5'-Deoxyadenosine + L-Methionine + Acceptor (R10246, EC 4.1.99.19). Catalysed by 2-iminoacetate synthase: thiH (SFBM_0916).
- Thiamin monophosphate => Thiamine. Thiamin monophosphate + H2O <=> Thiamine + Orthophosphate (R02135, EC 3.1.3.100). Catalysed by ribosome biogenesis GTPase / thiamine phosphate phosphatase: SFBM_0606.
- Thiamine => Thiamin diphosphate. ATP + Thiamine <=> AMP + Thiamin diphosphate (R00619, EC 2.7.6.2). Catalysed by thiamine pyrophosphokinase: SFBM_0607.
- Thiamin diphosphate => Thiamin monophosphate. Thiamin diphosphate + H2O <=> Thiamin monophosphate + Orthophosphate (R00615, EC 3.6.1.-). Catalysed by ribosome biogenesis GTPase / thiamine phosphate phosphatase: SFBM_0606.
- Thiamin diphosphate => Thiamin triphosphate. Thiamin diphosphate + ADP <=> Thiamin triphosphate + AMP (R11319, EC 2.7.4.3). Catalysed by adenylate kinase: SFBM_1375.
- D-Glyceraldehyde 3-phosphate + Pyruvate => 1-Deoxy-D-xylulose 5-phosphate. Pyruvate + D-Glyceraldehyde 3-phosphate <=> 1-Deoxy-D-xylulose 5-phosphate + CO2 (R05636, EC 2.2.1.7). Catalysed by 1-deoxy-D-xylulose-5-phosphate synthase: SFBM_0492.
- [Enzyme]-cysteine + L-Cysteine => [Enzyme]-S-sulfanylcysteine. [Enzyme]-cysteine + L-Cysteine <=> [Enzyme]-S-sulfanylcysteine + L-Alanine (R07460, EC 2.8.1.7). Catalysed by cysteine desulfurase: nifS (SFBM_0843).
